jmc_AM1_KO (jeremymchacon/comets_protocols): Lipopolysaccharide Biosynthesis / Recycling
Organism: an organism or community that the file does not name
10 reactions.
The model file names no subsystems; reactions are grouped by the subsystem or pathway that their identifiers have in BiGG, VMH, KEGG or MetaCyc, so a group may be only a fragment of its pathway.

- 3R 3 Hydroxytetradecanoyl acyl carrier protein C14H27O2X + UDP-N-acetyl-D-glucosamine <=> ACP + UDP-3-O-(3-hydroxytetradecanoyl)-N-acetylglucosamine in the cytosol. UDP-N-acetylglucosamine acyltransferase (EC 2.3.1.129), no gene assigned.
- H2O + UDP-3-O-(3-hydroxytetradecanoyl)-N-acetylglucosamine => Acetate + UDP-3-O-(3-hydroxytetradecanoyl)-D-glucosamine in the cytosol. UDP-3-O-acetylglucosamine deacetylase (EC 3.5.1.108), no gene assigned.
- UDP-3-O-(3-hydroxytetradecanoyl)-D-glucosamine + 3R 3 Hydroxytetradecanoyl acyl carrier protein C14H27O2X => UDP-2,3-bis(3-hydroxytetradecanoyl)glucosamine + ACP + H+ in the cytosol. UDP-3-O-(3-hydroxymyristoyl)glucosamine acyltransferase (EC 2.3.1.191), no gene assigned.
- 2,3-Bis(3-hydroxytetradecanoyl)-beta-D-glucosaminyl 1-phosphate + UDP-2,3-bis(3-hydroxytetradecanoyl)glucosamine => H+ + Lipid A Disaccharide + UDP C9H11N2O12P2 in the cytosol. Lipid A disaccaride synthase (EC 2.4.1.182), no gene assigned.
- Lipid A Disaccharide + ATP C10H12N5O13P3 => 2,3,2'3'-Tetrakis(beta-hydroxymyristoyl)-D-glucosaminyl-1,6-beta-D-glucosamine 1,4'-bisphosphate + ADP C10H12N5O10P2 + H+ in the cytosol. Tetraacyldisaccharide 4'kinase (EC 2.7.1.130), no gene assigned.
- CMP-3-deoxy-D-manno-octulosonate + 2,3,2'3'-Tetrakis(beta-hydroxymyristoyl)-D-glucosaminyl-1,6-beta-D-glucosamine 1,4'-bisphosphate => KDO-lipid IV(A) + CMP C9H12N3O8P + H+ in the cytosol. 3-deoxy-D-manno-octulosonic acid transferase (EC 2.4.99.12), no gene assigned.
- CMP-3-deoxy-D-manno-octulosonate + KDO-lipid IV(A) => CMP C9H12N3O8P + H+ + KDO(2)-lipid IV(A) in the cytosol. 3-deoxy-D-manno-octulosonic acid transferase (EC 2.4.99.13), no gene assigned.
- H2O + UDP-2,3-bis(3-hydroxytetradecanoyl)glucosamine => 2 H+ + 2,3-Bis(3-hydroxytetradecanoyl)-beta-D-glucosaminyl 1-phosphate + UMP C9H11N2O9P in the cytosol. UDP-sugar hydrolase (EC 3.6.1.54), no gene assigned.
- D-Arabinose 5-phosphate + H2O + Phosphoenolpyruvate => 3-Deoxy-D-manno-octulosonate 8-phosphate + Phosphate in the cytosol. 3-deoxy -D-manno-octulosonic -acid 8-phosphate synthase (EC 2.5.1.55), no gene assigned.
- H2O + 3-Deoxy-D-manno-octulosonate 8-phosphate => 3-Deoxy-D-manno-2-octulosonate + Phosphate in the cytosol. 3-deoxy-manno-octulosonate-8-phosphatase (EC 3.1.3.45), no gene assigned.